Lactobacillus paracasei subsp. paracasei Lpp225 (Tjmoutinho/Lactobacillus): Retinol metabolism
Organism: Lacticaseibacillus paracasei subsp. paracasei Lpp225
4 reactions and 3 genes.
The model file names no subsystems; reactions are grouped by the subsystem or pathway that their identifiers have in BiGG, VMH, KEGG or MetaCyc, so a group may be only a fragment of its pathway.

1. Palmitoyl-CoA:retinol O-acyltransferase (rxn01701_c), EC 2.3.1.76
   Palmitoyl-CoA + Retinol ⇌ CoA + Retinol palmitate  (cytosol)
   Genes: 1256225_._3_._peg_._1440

2. Acyl-CoA:retinol O-acyltransferase (rxn06160_c), EC 2.3.1.76
   Retinol + Acyl-CoA ⇌ CoA + H+ + Retinyl ester  (cytosol)
   Genes: 1256225_._3_._peg_._1440

3. Retinol:NAD+ oxidoreductase (rxn01530_c), EC 1.1.1.1, 1.1.1.105
   NAD + Retinol ⇌ NADH + H+ + Retinal  (cytosol)
   Genes: 1256225_._3_._peg_._2607 or 1256225_._3_._peg_._989

4. Palmitoyl-CoA:retinol O-acyltransferase (rxn11892_c), EC 2.3.1.76
   Palmitoyl-CoA + 11-cis-Retinol ⇌ CoA + 11-cis-Retinyl palmitate  (cytosol)
   Genes: 1256225_._3_._peg_._1440